SRR9219989.asm1 (Gibbons-Lab/2021_microbiome_course_data), a genome-scale metabolic model of an organism or community that the file does not name: subsystems with one or two reactions
The model file names no subsystems; reactions are grouped by the subsystem or pathway that their identifiers have in BiGG, VMH, KEGG or MetaCyc, so a group may be only a fragment of its pathway.

1. 1,3-propanediol dehydrogenase
   H+ + L-Lactaldehyde + NADPH <=> 1,3-Propanediol + NADP+  (cytosol)
   Genes: k141_30_56
2. Manose epimerase
   D-Mannose <=> D-Glucose  (cytosol)
   Genes: k141_66_9
Subsystem: Alternate Carbon

1. 2-dehydropantoate formaldehyde-lyase (3-methyl-2-oxobutanoate-forming), EC 2.1.2.11, 4.1.2.12
   2-Dehydropantoate <=> 3-Methyl-2-oxobutanoate + Formaldehyde  (cytosol)
   Genes: k141_4_3
2. Pantoate---beta-alanine ligase, EC 6.3.2.1
   Beta-Alanine + ATP + (R)-Pantoate => AMP + H+ + (R)-Pantothenate + Diphosphate  (cytosol)
   Genes: k141_4_4
Subsystem: Pantothenate and CoA biosynthesis

1. 2 succinyl 6 hydroxy 2 4 cyclohexadiene 1 carboxylate synthase, EC 2.2.1.9, 2.5.1.64, 4.1.1.71, 4.1.3.-, 4.2.99.20
   2-Oxoglutarate + H+ + Isochorismate <=> 2-Succinyl-6-hydroxy-2,4-cyclohexadiene-1-carboxylate + CO2 + Pyruvate  (cytosol)
   Genes: k141_27_19
2. R05611
   All-trans-Heptaprenyl diphosphate + Isopentenyl diphosphate => All-trans-Octaprenyl diphosphate + Diphosphate  (cytosol)
   Genes: k141_221_113
Subsystem: Ubiquinone and other terpenoid-quinone biosynthesis

1. 3-Aminopropanoate 2-oxoglutarate aminotransferase
   2-Oxoglutarate + Beta-Alanine <=> L-Glutamate + Malonate semialdehyde  (cytosol)
   Genes: k141_29_58
Subsystem: Alanine, aspartate and glutamate metabolism

1. 3-oxoadipate CoA-transferase, EC 2.8.3.6
   3-Oxoadipate + Succinyl-CoA => 3-Oxoadipyl-CoA + Succinate  (cytosol)
   Genes: k141_270_33 and k141_270_34
Subsystem: Aromatic Compounds Degradation, B Ketoadipate pathway

1. 3-oxoadipyl-CoA thiolase, EC 2.3.1.16, 2.3.1.174
   CoA + 3-Oxoadipyl-CoA => Acetyl-CoA + Succinyl-CoA  (cytosol)
   Genes: k141_103_22 or k141_189_23
Subsystem: Benzoate degradation

1. 4-Aminobutyraldehyde:NAD+ oxidoreductase, EC 1.2.1.3
   4-Aminobutanal + H2O + NADP+ <=> 4-Aminobutanoate + 2 H+ + NADPH  (cytosol)
   Genes: k141_192_132 or k141_85_55
Subsystem: Urea cycle and metabolism of amino groups

1. 4 hydroxy benzyl alcohol dehydrogenase
   4-Hydroxy-benzyl alcohol + NAD+ <=> 4-Hydroxybenzaldehyde + H+ + NADH  (cytosol)
Subsystem: Cofactor and Prosthetic Group Biosynthesis, Thiamine Metabolism

1. Acetoacetyl CoA reductase, EC 1.1.1.36
   Acetoacetyl-CoA + H+ + NADPH <=> (R)-3-Hydroxybutyryl-CoA + NADP+  (cytosol)
   Genes: k141_192_85
Subsystem: PHB byosynthesis

1. Phosphoacetylglucosamine mutase, EC 5.4.2.3
   N-Acetyl-D-glucosamine 6-phosphate <=> N-Acetyl-D-glucosamine 1-phosphate  (cytosol)
   Genes: k141_221_102
Subsystem: Aminosugars metabolism

1. Acetolactate synthase (step 2)
   2-(alpha-Hydroxyethyl)thiamine diphosphate + Pyruvate => (S)-2-Acetolactate + Thiamine diphosphate  (cytosol)
   Genes: k141_4_24 or k141_4_57 or k141_4_58
Subsystem: Amino acid metabolism: Valine, Leucine and Isoleucine biosynthesis

1. Acetoin dehydrogenase
   R Acetoin + CoA + NAD+ => Acetaldehyde + Acetyl-CoA + H+ + NADH  (cytosol)
   Genes: k141_4_22 or k141_84_92
Subsystem: Alternate Carbon, Butanediol Metabolism

1. MNXR85327, EC 3.5.1.90
   Adenosyl cobinamide + H2O <=> Adenosyl-cobyric acid + 1-Aminopropan-2-ol  (cytosol)
Subsystem: Vitamins & Cofactor Biosynthesis

1. 4 amino 5 hydroxymethyl 2 methylpyrimidine synthetase
   5-amino-1-(5-phospho-D-ribosyl)imidazole + 2 H+ => 4-Amino-5-hydroxymethyl-2-methylpyrimidine + Glycolaldehyde + Phosphate  (cytosol)
   Genes: k141_175_13
2. Thiazole synthesis from xylulose
   L-Cysteine + 1-deoxy-D-xylulose + Oxidized ferredoxin + L-Tyrosine => 4-Hydroxy-benzyl alcohol + 4-Methyl-5-(2-hydroxyethyl)-thiazole + CO2 + Reduced ferredoxin + H2O + 2 H+ + Ammonium + Pyruvate  (cytosol)
   Genes: k141_175_17
Subsystem: Thiamine metabolism

1. 4 amino 5 hydroxymethyl 2 methylpyrimidine synthetase
   5-amino-1-(5-phospho-D-ribosyl)imidazole + H2O => 4-Amino-5-hydroxymethyl-2-methylpyrimidine + Glycolaldehyde + 0.5 O2 + Phosphate  (cytosol)
   Genes: k141_175_13
2. Biotin synthase, EC 2.8.1.6
   Dethiobiotin + 2 Sulfur => Biotin + Hydrogen sulfide  (cytosol)
   Genes: k141_252_3
Subsystem: Coenzymes and prosthetic groups

1. Phosphoribosylaminoimidazole carboxylase, EC 4.1.1.21
   5-amino-1-(5-phospho-D-ribosyl)imidazole + CO2 <=> 5-amino-1-(5-phospho-D-ribosyl)imidazole-4-carboxylate + H+  (cytosol)
   Genes: k141_72_33 or (k141_72_32 and k141_72_33)
Subsystem: IMP Biosynthesis

1. Branched-chain-amino-acid transaminase
   (S)-3-Methyl-2-oxopentanoate + L-Glutamate <=> 2-Oxoglutarate + L-Isoleucine  (cytosol)
   Genes: k141_150_7
2. D-alanine transaminase, EC 2.6.1.21
   2-Oxoglutarate + D-Alanine <=> D-Glutamate + Pyruvate  (cytosol)
   Genes: k141_150_7 or k141_33_8
Subsystem: Stickland Reaction

1. S-adenosylmethione:2-demthylmenaquinone methyltransferase (menaquinone 8)
   2-Demethylmenaquinone 8 + S-Adenosyl-L-methionine + H+ => S-Adenosyl-L-homocysteine + Menaquinol 8  (cytosol)
   Genes: k141_103_12
Subsystem: Ubiquinone Biosynthesis

1. Nalpha-(beta-alanyl)-L-histidine hydrolase IR
   L-Carnosine + H2O => Beta-Alanine + L-Histidine  (cytosol)
   Genes: k141_149_31
2. B alanine pyruvate aminotransferase, EC 2.6.1.18
   Beta-Alanine + Pyruvate <=> L-Alanine + Malonate semialdehyde  (cytosol)
   Genes: k141_252_2
Subsystem: beta-Alanine metabolism

1. ATP:pantetheine-4'-phosphate adenylyltransferase, EC 2.7.7.3
   ATP + H+ + Pantetheine 4'-phosphate => Dephospho-CoA + Diphosphate  (cytosol)
   Genes: k141_85_99
Subsystem: Cofactor and Prosthetic Group Biosynthesis, Pantothenate and CoA Biosynthesis

1. Arginase, EC 3.5.3.1
   L-Arginine + H2O => Ornithine + Urea  (cytosol)
   Genes: k141_78_80
Subsystem: Urea cycle/amino group metabolism

1. Arginine/ornithine antiporter
   L-Arginine [extracellular space] + Ornithine [cytosol] <=> L-Arginine [cytosol] + Ornithine [extracellular space]
   Genes: k141_170_15
Subsystem: ARG transport

1. DABA aminotransferase
   L-2,4-Diaminobutanoate + 2-Oxoglutarate + H+ <=> L-Aspartate 4-semialdehyde + L-Glutamate  (cytosol)
   Genes: k141_29_58
2. L aspartate semialdehyde dehydrogenase  NADP
   L-Aspartate 4-semialdehyde + H2O + NADP+ => L-Aspartate + 2 H+ + NADPH  (cytosol)
   Genes: k141_65_25
Subsystem: Alternate Carbon and Nitrogen source, Ectoine Metabolism

1. Beta ureidopropionase
   3-Ureidoisobutyrate + H2O + 2 H+ => L-3-Amino-isobutanoate + CO2 + Ammonium  (cytosol)
Subsystem: Alternate Carbon and Nitrogen source, Nucleotide Metabolism

1. Catalase, EC 1.11.1.21, 1.11.1.6
   2 Hydrogen peroxide => 2 H2O + O2  (cytosol)
   Genes: k141_192_118 or k141_66_81
2. Superoxide dismutase, EC 1.15.1.1
   2 H+ + 2 Superoxide anion => Hydrogen peroxide + O2  (cytosol)
   Genes: k141_192_38 or k141_66_40
Subsystem: ROS Detoxification

1. CDAPPA HP, EC 3.6.1.26
   CDP-Diacylglycerol Hp specific + H2O => CMP + 2 H+ + Phosphatidic acid Hp specific  (cytosol)
   Genes: k141_66_50
2. DASYN HP, EC 2.7.7.41
   CTP + H+ + Phosphatidic acid Hp specific <=> CDP-Diacylglycerol Hp specific + Diphosphate  (cytosol)
   Genes: k141_245_40
Subsystem: Glycerolipid Synthesis

1. Choline dehydrogenase, EC 1.1.1.1
   Choline + NAD+ => Betaine aldehyde + H+ + NADH  (cytosol)
   Genes: k141_174_1 or k141_85_57 or k141_87_6
2. NH4OH dissociation
   H+ + Ammonium hydroxide <=> H2O + Ammonium  (cytosol)
Subsystem: Other Amino Acid Metabolism

1. MNXR26399
   Carbon monoxide + 2 Oxidized ferredoxin + H2O <=> CO2 + 2 Reduced ferredoxin + 2 H+  (cytosol)
   Genes: k141_78_7 and k141_78_9
Subsystem: Carbon metabolism

1. Cyanide sulfurtransferase, EC 2.8.1.1
   Hydrogen cyanide + Thiosulfate => H+ + Sulfite + Thiocyanate  (cytosol)
   Genes: k141_188_84 or k141_192_143 or k141_237_18 or k141_65_18
2. 3-Mercaptopyruvate:Cyanide Sulfurtransferase
   Mercaptopyruvate + Sulfite => Pyruvate + Thiosulfate  (cytosol)
   Genes: k141_192_143
Subsystem: Sulfite metabolism

1. DHORD3, EC 1.3.3.1
   (S)-Dihydroorotate + Menaquinone 6 => Menaquinol 6 + Orotate  (cytosol)
   Genes: k141_98_53
Subsystem: UTP/CTP de novo Synthesis

1. 2 5 diketo D gluconate reductase
   2,5-diketo-D-gluconate + H+ + NADPH => 2-Dehydro-D-gluconate + NADP+  (cytosol)
   Genes: k141_149_56
Subsystem: Alternate Carbon, Ascorbate and Aldarate Metabolism

1. Enolase-phosphatase E1, EC 3.1.3.77
   2,3-diketo-5-methylthio-1-phosphopentane + H2O => 1,2-Dihydroxy-5-(methylthio)pent-1-en-3-one + Phosphate  (cytosol)
Subsystem: Methionine Salvage

1. Formate dehydrogenase, EC 1.2.1.2
   Formate + NAD+ => CO2 + NADH  (cytosol)
   Genes: k141_143_24 or k141_170_32 or k141_179_45 or k141_192_87 or k141_241_29 or k141_77_9 or k141_87_7 or (k141_241_29 and k141_66_26) or (k141_66_21 and k141_66_22 and k141_66_23 and k141_66_24)
Subsystem: Methane metabolism

1. Ferredoxin---NADP+ reductase, EC 1.18.1.2
   2 Reduced ferredoxin + H+ + NADP+ <=> 2 Oxidized ferredoxin + NADPH  (cytosol)
   Genes: k141_84_94 or (k141_84_94 and k141_98_51)
Subsystem: Photosynthesis

1. Farnesyltranstransferase, EC 2.5.1.29
   Farnesyl diphosphate + Isopentenyl diphosphate => Geranylgeranyl diphosphate + Diphosphate  (cytosol)
   Genes: k141_221_113 or k141_245_38 or k141_45_74
Subsystem: Cholesterol metabolism

1. D-glucarate transport via proton symport, reversible
   D-Glucarate [extracellular space] + H+ [extracellular space] => D-Glucarate [cytosol] + H+ [cytosol]
   Genes: k141_189_76
2. 4-aminobutyrate/glutamate antiport
   4-Aminobutanoate [cytosol] + L-Glutamate [extracellular space] <=> 4-Aminobutanoate [extracellular space] + L-Glutamate [cytosol]
   Genes: k141_57_84
Subsystem: Putative Transporters

1. Glucan hydrolysis by beta-1,4- and beta-1,3 glucosidase
   Beta-1,3/1,4-glucan (Barley, n=4, Glc beta1->3,4 Glc) + 3 H2O => 4 D-Glucose  (cytosol)
   Genes: k141_112_7
2. Glucan hydrolysis by beta-1,4- and beta-1,3 glucosidase
   Beta-1,3/1,4-glucan (Barley, n=6, Glc beta1->3,4 Glc) + 5 H2O => 6 D-Glucose  (cytosol)
   Genes: k141_112_7
Subsystem: Glucan Metabolism

1. Glyoxalase I; Ni-dependent, EC 4.4.1.5
   (R)-S-Lactoylglutathione <=> Reduced glutathione + Methylglyoxal  (cytosol)
   Genes: k141_192_33
Subsystem: Calvin cycle/Pentose phosphate pathway

1. Bidirectional [NiFe] Hydrogenase, EC 1.12.1.3, 1.12.1.5
   H+ + NADPH <=> Hydrogen + NADP+  (cytosol)
   Genes: k141_27_36 and k141_98_26
Subsystem: Hydrogen production

1. 3-hydroxyadipyl-CoA dehydrogenase
   (3S)-3-Hydroxyadipyl-CoA => Hydrogen + 3-Oxoadipyl-CoA  (cytosol)
   Genes: k141_78_57
Subsystem: Phenylacetyl-CoA pathway

1. Trans-hexaprenyltranstransferase, EC 2.5.1.-
   All trans Hexaprenyl diphosphate + Isopentenyl diphosphate => All-trans-Heptaprenyl diphosphate + Diphosphate  (cytosol)
   Genes: k141_221_113
Subsystem: Teichoic acid biosynthesis

1. 2-hydroxyhepta-2,4-diene-1,7-dioate isomerase
   2-Hydroxyhepta-2-4-dienedioate <=> 2-Oxohept-3-ene-1,7-dioate  (cytosol)
   Genes: k141_249_14
2. 2-oxo-hept-3-ene-1,7-dioate hydratase, EC 4.2.1.-
   2-Oxohept-3-ene-1,7-dioate + H2O => 2,4-Dihydroxyhept-2-enedioate  (cytosol)
   Genes: k141_87_48
Subsystem: Tyrosine metabolism

1. IBTOLt
   Isobutanol [cytosol] => Isobutanol [extracellular space]
2. Inorganic phosphate exchange, diffusion
   Phosphate [cytosol] => Phosphate [extracellular space]
   Genes: k141_30_77
Subsystem: Transport of unknown mechanism

1. Isocitrate dehydrogenase (NAD), EC 1.1.1.286, 1.1.1.41
   Isocitrate + NAD+ <=> 2-Oxoglutarate + CO2 + NADH  (cytosol)
   Genes: k141_264_1
Subsystem: Citrate cycle (TCA cycle)

1. B-ketoacyl synthetase (palmitate, n-C16:0), EC 2.3.1.41, 2.3.1.85
   Acetyl-CoA + 20 H+ + 7 Malonyl CoA + 14 NADPH => 7 CO2 + 8 CoA + 6 H2O + Hexadecanoate (n-C16:0) + 14 NADP+  (cytosol)
   Genes: k141_110_12 or (k141_264_66 and k141_264_70) or (k141_264_66 and k141_264_68 and k141_264_69 and k141_29_40) or (k141_170_1 and k141_245_45 and k141_264_66 and k141_264_68 and k141_264_69 and k141_264_70)
Subsystem: Fatty acid elongation

1. Laminaribiase
   H2O + Laminaribiose => 2 D-Glucose  (cytosol)
   Genes: k141_112_7
Subsystem: Laminarine Metabolism

1. 2-C-methyl-D-erythritol 4-phosphate cytidylyltransferase
   2-C-methyl-D-erythritol 4-phosphate + CTP + H+ => 4-(cytidine 5'-diphospho)-2-C-methyl-D-erythritol + Diphosphate  (cytosol)
   Genes: k141_75_32
Subsystem: Cofactor and Prosthetic Group Biosynthesis, Terpenoid backbone biosynthesis

1. Myo Inositol 1 phosphate synthase, EC 5.5.1.4
   D-Glucose 6-phosphate => 1D-myo-Inositol 1-phosphate  (cytosol)
   Genes: k141_26_8
Subsystem: Inositol phosphate metabolism

1. Methylmalonate-semialdehyde dehydrogenase (propanol), EC 1.2.1.87
   CoA + NAD+ + Propanal => H+ + NADH + Propanoyl-CoA  (cytosol)
   Genes: k141_143_58 or k141_87_49
Subsystem: 1 2 Propanediol Catabolism

1. Methylmalonate-semialdehyde dehydrogenase (malonic semialdehyde), EC 1.2.1.18, 1.2.1.27
   CoA + Malonate semialdehyde + NAD+ => Acetyl-CoA + CO2 + NADH  (cytosol)
   Genes: k141_143_58
Subsystem: Inositol Metabolism

1. Mannitol dehydrogenase (fructose), EC 1.1.1.11, 1.1.1.67
   D-Mannitol + NAD+ => D-Fructose + H+ + NADH  (cytosol)
   Genes: k141_192_159
2. Mannitol dehydrogenase, EC 1.1.1.255
   D-Mannitol + NAD+ <=> H+ + D-Mannose + NADH  (cytosol)
   Genes: k141_192_159
Subsystem: Mannitol Metabolism

1. 5, 10 methylenetetrahydrofolate reductase NADPH, EC 1.5.1.20
   2 H+ + 5,10-Methylenetetrahydrofolate + NADPH => 5-Methyltetrahydrofolate + NADP+  (cytosol)
   Genes: k141_195_36
Subsystem: Cofactor biosynthesis: Folate biosynthesis

1. NAR_syn_2
   Reduced ferredoxin + 2 H+ + Nitrate => Oxidized ferredoxin + H2O + Nitrite  (cytosol)
   Genes: k141_170_32
2. NTRARz
   Nitrate + Reduced thioredoxin => H2O + Nitrite + Oxidized thioredoxin  (cytosol)
   Genes: k141_84_153
Subsystem: Nitrite metabolism

1. Ammomnium proton dissociation
   H+ + Ammonia <=> Ammonium  (cytosol)
   Genes: none (spontaneous)
Subsystem: Other

1. Nitrate transport, extracellular
   Nitrate [extracellular space] <=> Nitrate [cytosol]
   Genes: k141_270_22 or k141_270_3
Subsystem: NO3 transport

1. Nucleoside-triphosphatase (ATP), EC 3.6.1.15, 3.6.1.3, 3.6.1.5, 3.6.1.8, 3.6.3.1, 3.6.3.10, 3.6.3.11, 3.6.3.12, 3.6.3.14, 3.6.3.15, 3.6.3.16, 3.6.3.17, 3.6.3.18, 3.6.3.19, 3.6.3.2, 3.6.3.20, 3.6.3.21, 3.6.3.22, 3.6.3.23, 3.6.3.24, 3.6.3.25, 3.6.3.26, 3.6.3.27, 3.6.3.28, 3.6.3.29, 3.6.3.3, 3.6.3.30, 3.6.3.31, 3.6.3.32, 3.6.3.33, 3.6.3.34, 3.6.3.35, 3.6.3.36, 3.6.3.37, 3.6.3.38, 3.6.3.39, 3.6.3.4, 3.6.3.40, 3.6.3.41, 3.6.3.42, 3.6.3.43, 3.6.3.44, 3.6.3.46, 3.6.3.47, 3.6.3.48, 3.6.3.49, 3.6.3.5, 3.6.3.50, 3.6.3.51, 3.6.3.52, 3.6.3.53, 3.6.3.54, 3.6.3.6, 3.6.3.7, 3.6.3.8, 3.6.3.9, 3.6.4.1, 3.6.4.10, 3.6.4.11, 3.6.4.12, 3.6.4.13, 3.6.4.2, 3.6.4.3, 3.6.4.4, 3.6.4.5, 3.6.4.6, 3.6.4.7, 3.6.4.8, 3.6.4.9
   ATP + H2O => ADP + H+ + Phosphate  (cytosol)
   Genes: k141_4_126 or k141_61_28
2. ATP maintenance requirement, EC 3.6.1.15, 3.6.1.3, 3.6.1.5
   ATP + H2O => ADP + H+ + Phosphate  (cytosol)
Subsystem: Biomass and maintenance functions

1. ODH2E
   2 Oxoadipate + CoA + NAD+ => CO2 + Glutaryl-CoA mitochondria + NADH  (cytosol)
   Genes: k141_84_54
2. Tryptophan transaminase, EC 2.6.1.27
   2-Oxoglutarate + L-Tryptophan <=> L-Glutamate + Indolepyruvate  (cytosol)
   Genes: k141_152_30 or k141_26_14 or k141_27_43 or k141_84_158
Subsystem: Tryptophan metabolism

1. PC2DHG
   Dihydrosirohydrochlorin + NADP+ => H+ + NADPH + Sirohydrochlorin  (cytosol)
   Genes: k141_188_32
Subsystem: Porphyrin and chlorophyll metabolism

1. Pyruvate dehydrogenase (lipoamide), EC 1.2.4.1
   H+ + Lipoamide + Pyruvate => S-Acetyldihydrolipoamide + CO2  (cytosol)
   Genes: k141_4_24 or (k141_4_24 and k141_84_53) or (k141_237_39 and k141_4_24 and k141_84_53)
2. Pyruvate dehydrogenase (dihydrolipoamide) reversible, EC 2.3.1.12, 2.3.1.168
   S-Acetyldihydrolipoamide + CoA <=> Acetyl-CoA + Dihydrolipoamide  (cytosol)
   Genes: k141_4_23 or k141_84_53
Subsystem: Gluconeogenesis

1. Phenethylamine oxidase, EC 1.4.3.21, 1.4.3.22, 1.4.3.4, 1.4.3.6
   H2O + O2 + Phenethylamine => Hydrogen peroxide + Ammonium + Phenylacetaldehyde  (cytosol)
2. D Amino acid dehydrogenase  phe D
   FAD + H2O + D-phenylalanine + 2 H+ => FADH2 + Ammonium + Phenylpyruvate  (cytosol)
   Genes: k141_18_7
Subsystem: Phenylalanine metabolism

1. Phenethylamine pqq  oxidoreductase  deaminating
   H2O + Phenethylamine + Pyrroloquinoline-quinone => Ammonium + Phenylacetaldehyde + Reduced pyrroloquinoline-quinone  (periplasm)
Subsystem: Aromatic Compounds Degradation, Phenylacetyl CoA Catabolom

1. Phosphoenolpyruvate carboxylase
   Bicarbonate + Phosphoenolpyruvate => Oxaloacetate + Phosphate  (cytosol)
   Genes: k141_66_94
Subsystem: Pyruvate metabolism/TCA Reactions

1. PHCHGS
   L 1 Pyrroline 3 hydroxy 5 carboxylate + H2O + H+ <=> L 4 Hydroxyglutamate semialdehyde  (cytosol)
Subsystem: Glyoxylate Biosynthesis

1. L Phenylalanine tetrahydrobiopterinoxygen oxidoreductase  Tetrahydromonapterin
   O2 + L-Phenylalanine + Tetrahydromonapterin => Dihydromonapterin + H2O + L-Tyrosine  (cytosol)
Subsystem: Aromatic Compounds Degradation, Homogentisate pathway

1. PHNO
   H2O + NAD+ + Phosphonate <=> 3 H+ + NADH + Phosphate  (cytosol)
   Genes: k141_179_23 or k141_179_24
Subsystem: Phosphonate and phosphate metabolism

1. 4'-Phosphopantothenate:L-cysteine ligase, EC 6.3.2.5
   D-4'-Phosphopantothenate + ATP + L-Cysteine => N-((R)-4-Phosphopantothenoyl)-L-cysteine + AMP + H+ + Diphosphate  (cytosol)
   Genes: k141_85_104
Subsystem: CoA Biosynthesis

1. Pseudouridylate synthase
   Alpha-D-Ribose 5-phosphate + Uracil => H2O + Pseudouridine 5 phosphate  (cytosol)
   Genes: k141_264_75 or k141_32_2
Subsystem: Translation

1. Pyridoxine oxidase, EC 1.1.3.12, 1.4.3.5
   O2 + Pyridoxine => Hydrogen peroxide + Pyridoxal  (cytosol)
   Genes: k141_87_6
2. Pyridoxine:NADP+ 4-oxidoreductase, EC 1.1.1.65
   H+ + NADPH + Pyridoxal => NADP+ + Pyridoxine  (cytosol)
   Genes: k141_192_156 or k141_45_76
Subsystem: Vitamin B6 metabolism

1. Raffinose hydrolyzing enzyme, EC 3.2.1.26
   H2O + Raffinose => D-Fructose + Melibiose  (cytosol)
   Genes: k141_33_5
Subsystem: Raffinose Metabolism

1. Salicylate synthase, EC 4.2.99.21
   Isochorismate => Pyruvate + Salicylate  (cytosol)
   Genes: k141_110_6
Subsystem: siderophore biosynthesis

1. Superoxide dismutase, EC 1.15.1.1
   2 H+ + 2 Superoxide anion => Hydrogen peroxide + O2  (periplasm)
   Genes: k141_192_28
Subsystem: superoxide radicals degradation

1. Succinate:fumarate antiporter
   Fumarate [extracellular space] + Succinate [cytosol] <=> Fumarate [cytosol] + Succinate [extracellular space]
   Genes: k141_61_5
Subsystem: FUM transport

1. Ferredoxin-sulfite reductase, EC 1.8.7.1
   6 Reduced ferredoxin + 8 H+ + Sulfite => 6 Oxidized ferredoxin + 3 H2O + Hydrogen sulfide  (cytosol)
   Genes: k141_75_41
Subsystem: Sulfur Cysteine and methionine metabolism

1. UDP-N-acetyl-D-glucosamine 2-epimerase (Hydrolysis), EC 3.2.1.183, 5.1.3.14, 5.1.3.7
   H2O + UDP-N-acetyl-D-glucosamine <=> N-Acetyl-D-mannosamine + H+ + UDP  (cytosol)
   Genes: k141_150_22 or k141_85_86
2. UDP-N-acetylglucosamine 4-epimerase, EC 5.1.3.2, 5.1.3.7
   UDP-N-acetyl-D-glucosamine <=> UDP-N-acetyl-D-galactosamine  (cytosol)
   Genes: k141_84_10 or k141_85_86
Subsystem: Aminosugar metabolism

1. Urease, EC 3.5.1.5
   H2O + 2 H+ + Urea => CO2 + 2 Ammonium  (cytosol)
   Genes: k141_75_12
Subsystem: UREA CYCLE